A KEGG organism pathway
Organism: Apis cerana (Asiatic honeybee) (Eukaryotes > Animals > Insects > Hymenoptera)
Genes are placed on KEGG's reference pathway by orthology. The organism may not use every step.

Reaction sequence 1
(1) Glycerone phosphate <=> D-Glyceraldehyde 3-phosphate. D-Glyceraldehyde 3-phosphate <=> Glycerone phosphate (R01015, EC 5.3.1.1). Catalysed by triosephosphate isomerase (TIM): Tpi (108000338).
(2) D-Glyceraldehyde 3-phosphate <=> 3-Phospho-D-glyceroyl phosphate. D-Glyceraldehyde 3-phosphate + Orthophosphate + NAD+ <=> 3-Phospho-D-glyceroyl phosphate + NADH + H+ (R01061, EC 1.2.1.12). Catalysed by glyceraldehyde 3-phosphate dehydrogenase (phosphorylating): 108001467, 108001468.
(3) 3-Phospho-D-glyceroyl phosphate <=> 3-Phospho-D-glycerate. ATP + 3-Phospho-D-glycerate <=> ADP + 3-Phospho-D-glyceroyl phosphate (R01512, EC 2.7.2.3). Catalysed by phosphoglycerate kinase: Pgk (107993693).
(4) 3-Phospho-D-glycerate <=> 2-Phospho-D-glycerate. 2-Phospho-D-glycerate <=> 3-Phospho-D-glycerate (R01518, EC 5.4.2.11). Catalysed by 2,3-bisphosphoglycerate-dependent phosphoglycerate mutase: Pglym78 (108000761).
(5) 2-Phospho-D-glycerate <=> Phosphoenolpyruvate. 2-Phospho-D-glycerate <=> Phosphoenolpyruvate + H2O (R00658, EC 4.2.1.11). Catalysed by enolase 1/2/3: 107994220, Eno (108002642).
(6) Phosphoenolpyruvate => Pyruvate. ATP + Pyruvate <=> ADP + Phosphoenolpyruvate (R00200, EC 2.7.1.40). Catalysed by pyruvate kinase: 107996114, 107999032.

Reaction sequence 2
(1) D-Fructose 6-phosphate + D-Glyceraldehyde 3-phosphate <=> D-Erythrose 4-phosphate + D-Xylulose 5-phosphate (R01067, EC 2.2.1.1). Catalysed by transketolase: 108002848.
(2) D-Erythrose 4-phosphate + D-Fructose 6-phosphate <=> Sedoheptulose 7-phosphate + D-Glyceraldehyde 3-phosphate. Sedoheptulose 7-phosphate + D-Glyceraldehyde 3-phosphate <=> D-Erythrose 4-phosphate + D-Fructose 6-phosphate (R08575, EC 2.2.1.2). Catalysed by transaldolase: Taldo (107994667).
(3) Sedoheptulose 7-phosphate + D-Glyceraldehyde 3-phosphate <=> D-Ribose 5-phosphate + D-Xylulose 5-phosphate (R01641, EC 2.2.1.1). Catalysed by transketolase: 108002848.
(4) D-Xylulose 5-phosphate <=> D-Ribulose 5-phosphate. D-Ribulose 5-phosphate <=> D-Xylulose 5-phosphate (R01529, EC 5.1.3.1). Catalysed by ribulose-phosphate 3-epimerase: Rpe (108002354).
(5) D-Ribulose 5-phosphate <=> D-Ribose 5-phosphate. D-Ribose 5-phosphate <=> D-Ribulose 5-phosphate (R01056, EC 5.3.1.6). Catalysed by ribose 5-phosphate isomerase A: Rpi (107996359).

Reaction sequence 3
(1) Oxaloacetate + Acetyl-CoA => Citrate. Citrate + CoA <=> Acetyl-CoA + H2O + Oxaloacetate (R00351, EC 2.3.3.1). Catalysed by citrate synthase: 107994673, kdn (107998391).
(2) Citrate => Isocitrate. Citrate <=> cis-Aconitate + H2O (R01325, EC 4.2.1.3). Catalysed by aconitate hydratase: 108000745, 108003113. Then: Isocitrate <=> cis-Aconitate + H2O (R01900, EC 4.2.1.3). Catalysed by aconitate hydratase: 108000745, 108003113. Alternatively: Citrate <=> Isocitrate (R01324, EC 4.2.1.3). Catalysed by aconitate hydratase: 108000745, 108003113.
(3) Isocitrate => 2-Oxoglutarate. Isocitrate + NADP+ <=> Oxalosuccinate + NADPH + H+ (R01899, EC 1.1.1.42). Catalysed by isocitrate dehydrogenase: Idh (107996004). Then: Oxalosuccinate <=> 2-Oxoglutarate + CO2 (R00268, EC 1.1.1.42). Catalysed by isocitrate dehydrogenase: Idh. Alternatively: Isocitrate + NADP+ <=> 2-Oxoglutarate + CO2 + NADPH + H+ (R00267, EC 1.1.1.42). Catalysed by isocitrate dehydrogenase: Idh. Alternatively: Isocitrate + NAD+ <=> 2-Oxoglutarate + CO2 + NADH + H+ (R00709, EC 1.1.1.41). Catalysed by isocitrate dehydrogenase (NAD+): Idh3g (107993975), Idh3a (108001696), Idh3b (108004249).

Reaction sequence 4
(1) 3-Phospho-D-glycerate <=> 3-Phosphonooxypyruvate. 3-Phospho-D-glycerate + NAD+ <=> 3-Phosphonooxypyruvate + NADH + H+ (R01513, EC 1.1.1.95). Catalysed by D-3-phosphoglycerate dehydrogenase / 2-oxoglutarate reductase: 108004180.
(2) 3-Phosphonooxypyruvate <=> O-Phospho-L-serine. O-Phospho-L-serine + 2-Oxoglutarate <=> 3-Phosphonooxypyruvate + L-Glutamate (R04173, EC 2.6.1.52). Catalysed by phosphoserine aminotransferase: 107998640.
(3) O-Phospho-L-serine => L-Serine. O-Phospho-L-serine + H2O <=> L-Serine + Orthophosphate (R00582, EC 3.1.3.3). Catalysed by phosphoserine phosphatase: aay (107998033).

Reaction sequence 5
(1) L-Glutamate => L-Glutamyl 5-phosphate. ATP + L-Glutamate <=> ADP + L-Glutamyl 5-phosphate (R00239, EC 2.7.2.11). Catalysed by delta-1-pyrroline-5-carboxylate synthetase: P5CS (108003566).
(2) L-Glutamyl 5-phosphate => L-Glutamate 5-semialdehyde. L-Glutamate 5-semialdehyde + Orthophosphate + NADP+ <=> L-Glutamyl 5-phosphate + NADPH + H+ (R03313, EC 1.2.1.41). Catalysed by delta-1-pyrroline-5-carboxylate synthetase: P5CS.
(3) L-Glutamate 5-semialdehyde => (S)-1-Pyrroline-5-carboxylate. L-Glutamate 5-semialdehyde <=> (S)-1-Pyrroline-5-carboxylate + H2O (R03314). Non-enzymatic.
(4) (S)-1-Pyrroline-5-carboxylate => L-Proline. L-Proline + NADP+ <=> (S)-1-Pyrroline-5-carboxylate + NADPH + H+ (R01251, EC 1.5.1.2). Catalysed by pyrroline-5-carboxylate reductase: 107997918, P5cr (107998629).

Reaction sequence 6
(1) L-Serine + L-Homocysteine => L-Cystathionine. L-Serine + L-Homocysteine <=> L-Cystathionine + H2O (R01290, EC 4.2.1.22). Catalysed by cystathionine beta-synthase: Cbs (108003422).
(2) L-Cystathionine => L-Cysteine. L-Cystathionine + H2O <=> L-Cysteine + Ammonia + 2-Oxobutanoate (R01001, EC 4.4.1.1). Catalysed by cystathionine gamma-lyase: Cth (107998991).

Reaction sequence 7 (genes listed for only part of it)
(1) Ammonia => Carbamoyl phosphate. Reaction R00149. No gene is listed for this step.
(2) Carbamoyl phosphate + L-Ornithine => L-Citrulline. Reaction R01398. No gene is listed for this step.
(3) L-Citrulline + L-Aspartate => N-(L-Arginino)succinate. ATP + L-Citrulline + L-Aspartate <=> AMP + Diphosphate + N-(L-Arginino)succinate (R01954, EC 6.3.4.5). Catalysed by argininosuccinate synthase: Ass (107998184).
(4) N-(L-Arginino)succinate => L-Arginine + Fumarate. N-(L-Arginino)succinate <=> Fumarate + L-Arginine (R01086, EC 4.3.2.1). Catalysed by argininosuccinate lyase: Argl (108001839).
(5) L-Arginine => L-Ornithine + Urea. L-Arginine + H2O <=> L-Ornithine + Urea (R00551, EC 3.5.3.1). Catalysed by arginase: arg (107999535).

Further reactions
- 3-Methyl-2-oxobutanoic acid <=> L-Valine. L-Valine + 2-Oxoglutarate <=> 3-Methyl-2-oxobutanoic acid + L-Glutamate (R01214, EC 2.6.1.42). Catalysed by branched-chain amino acid aminotransferase: Bcat (108003269).
- (S)-3-Methyl-2-oxopentanoic acid <=> L-Isoleucine. L-Isoleucine + 2-Oxoglutarate <=> (S)-3-Methyl-2-oxopentanoic acid + L-Glutamate (R02199, EC 2.6.1.42). Catalysed by branched-chain amino acid aminotransferase: Bcat.
- L-Threonine => 2-Oxobutanoate. L-Threonine <=> 2-Oxobutanoate + Ammonia (R00996, EC 4.3.1.19). Catalysed by threonine dehydratase: 107994440, Srr (107994441), 107995561.
- L-Methionine => S-Adenosyl-L-methionine. Orthophosphate + Diphosphate + S-Adenosyl-L-methionine <=> ATP + L-Methionine + H2O (R00177, EC 2.5.1.6). Catalysed by S-adenosylmethionine synthetase: Sam-S (107993201).
- N-Acetylornithine => L-Ornithine. N-Acetylornithine + H2O <=> Acetate + L-Ornithine (R00669, EC 3.5.1.14). Catalysed by aminoacylase: 107993607.
- D-Fructose 6-phosphate <=> D-Fructose 1,6-bisphosphate. ATP + D-Fructose 6-phosphate <=> ADP + D-Fructose 1,6-bisphosphate (R00756, EC 2.7.1.11). Catalysed by 6-phosphofructokinase 1: 107998867, Pfk (108003046).
- D-Fructose 1,6-bisphosphate <=> D-Glyceraldehyde 3-phosphate. D-Fructose 1,6-bisphosphate <=> Glycerone phosphate + D-Glyceraldehyde 3-phosphate (R01068, EC 4.1.2.13). Catalysed by fructose-bisphosphate aldolase, class I: 107994714, Ald1 (107994885).
- Phenylpyruvate => L-Phenylalanine. L-Phenylalanine + 2-Oxoglutarate <=> Phenylpyruvate + L-Glutamate (R00694, EC 2.6.1.1). Catalysed by aspartate aminotransferase, cytoplasmic: Got1 (107997944); aspartate aminotransferase, mitochondrial: Got2 (108001100).
- 3-(4-Hydroxyphenyl)pyruvate => L-Tyrosine. L-Tyrosine + 2-Oxoglutarate <=> 3-(4-Hydroxyphenyl)pyruvate + L-Glutamate (R00734, EC 2.6.1.1). Catalysed by aspartate aminotransferase, cytoplasmic: Got1; aspartate aminotransferase, mitochondrial: Got2.
- D-Ribose 5-phosphate => 5-Phospho-alpha-D-ribose 1-diphosphate. ATP + D-Ribose 5-phosphate <=> AMP + 5-Phospho-alpha-D-ribose 1-diphosphate (R01049, EC 2.7.6.1). Catalysed by ribose-phosphate pyrophosphokinase: Prps (107992788), 107992791.
- Pyruvate => Oxaloacetate. ATP + Pyruvate + HCO3- <=> ADP + Orthophosphate + Oxaloacetate (R00344, EC 6.4.1.1). Catalysed by pyruvate carboxylase: PCB (108004016).
- L-Aspartate <=> Oxaloacetate. L-Aspartate + 2-Oxoglutarate <=> Oxaloacetate + L-Glutamate (R00355, EC 2.6.1.1). Catalysed by aspartate aminotransferase, cytoplasmic: Got1; aspartate aminotransferase, mitochondrial: Got2.
- L-Aspartate => L-Asparagine. ATP + L-Aspartate + L-Glutamine + H2O <=> AMP + Diphosphate + L-Asparagine + L-Glutamate (R00578, EC 6.3.5.4). Catalysed by asparagine synthase (glutamine-hydrolysing): AsnS (107999638).
- L-Glutamate => L-Glutamine. ATP + L-Glutamate + Ammonia <=> ADP + Orthophosphate + L-Glutamine (R00253, EC 6.3.1.2). Catalysed by glutamine synthetase: Gs2 (107999138).
- L-Threonine <=> Glycine. L-Threonine <=> Glycine + Acetaldehyde (R00751, EC 4.1.2.48). Catalysed by threonine aldolase: 107999968.
- Glycine <=> L-Serine. 5,10-Methylenetetrahydrofolate + Glycine + H2O <=> Tetrahydrofolate + L-Serine (R00945, EC 2.1.2.1). Catalysed by glycine hydroxymethyltransferase: Shmt (108000111).
- L-Serine => Pyruvate. L-Serine <=> Pyruvate + Ammonia (R00220, EC 4.3.1.19). Catalysed by threonine dehydratase: 107994440, Srr, 107995561.
- 2-Oxoglutarate <=> L-Glutamate. L-Alanine + 2-Oxoglutarate <=> Pyruvate + L-Glutamate (R00258, EC 2.6.1.2). Catalysed by alanine transaminase: 108003352.
- (S)-1-Pyrroline-5-carboxylate => L-Proline. L-Proline + NAD+ <=> (S)-1-Pyrroline-5-carboxylate + NADH + H+ (R01248, EC 1.5.1.2). Catalysed by pyrroline-5-carboxylate reductase: 107997918, P5cr.
- L-Phenylalanine => L-Tyrosine. Tetrahydrobiopterin + L-Phenylalanine + Oxygen <=> Dihydrobiopterin + L-Tyrosine + H2O (R01795, EC 1.14.16.1). Catalysed by phenylalanine-4-hydroxylase: Hn (107994899).
- L-Leucine <=> 4-Methyl-2-oxopentanoate. L-Leucine + 2-Oxoglutarate <=> 4-Methyl-2-oxopentanoate + L-Glutamate (R01090, EC 2.6.1.42). Catalysed by branched-chain amino acid aminotransferase: Bcat.

Other genes on the map
- 108004089: LOW QUALITY PROTEIN: putative glutamate synthase [NADPH] [K00264; EC 1.4.1.14]

The pathway described above: Biosynthesis of amino acids - Apis cerana (Asiatic honeybee)
KEGG pathway acer01230
Class: Pathway map

This map presents a modular architecture of the biosynthesis pathways of twenty amino acids, which may be viewed as consisting of the core part and its extensions. The core part is the KEGG module for conversion of three-carbon compounds from glyceraldehyde-3P to pyruvate, together with the pathways around serine and glycine. This KEGG module is the most conserved one in the KEGG MODULE database and is found in almost all the completely sequenced genomes. The extensions are the pathways containing the reaction modules RM001, RM033, RM032, and RM002 for biosynthesis of branched-chain amino acids (left) and basic amino acids (bottom), and the pathways for biosynthesis of histidine and aromatic amino acids (top right). It is interesting to note that the so-called essential amino acids that cannot be synthesized in human and other organisms generally appear in these extensions. Furthermore, the bottom extension of basic amino acids appears to be most divergent containing multiple pathways for lysine biosynthesis and multiple gene sets for arginine biosynthesis.

Modules complete in this genome
- Serine biosynthesis, glycerate-3P => serine (M00020)
- Cysteine biosynthesis, homocysteine + serine => cysteine (M00338)
- Citrate cycle, first carbon oxidation, oxaloacetate => 2-oxoglutarate (M00010)
- Glycolysis, core module involving three-carbon compounds (M00002)
- PRPP biosynthesis, ribose-5P => PRPP (M00005)
- Pentose phosphate pathway, non-oxidative phase, fructose-6P => ribose-5P (M00007)
- Proline biosynthesis, glutamate => proline (M00015)
